One subsystem of 1122925.3 (emmamglass/ProbioticsAndWomensHealth), a genome-scale metabolic model of Paenibacillus sanguinis 2301083 = DSM 16941: 8 reactions and 11 genes.
The model file names no subsystems; reactions are grouped by the subsystem or pathway that their identifiers have in BiGG, VMH, KEGG or MetaCyc, so a group may be only a fragment of its pathway.
Identifiers like plut:EI981_11285 are KEGG genes, often of other species, which seem to stand in for this genome's matching genes.

- 4-Nitrophenyl phosphate + H2O <-> PNP + Phosphate in the cytosol. 4-Nitrophenylphosphatase (EC 3.1.3.1, 3.1.3.2, 3.1.3.41), encoded by plut:EI981_11285 or bts:Btus_0507 or pkb:B4V02_00560.
- 4-Hydroxybenzoate + H+ -> Phenol + CO2 in the cytosol. 4-Hydroxybenzoate Carboxy-Lyase (Phenol-Forming) (EC 4.1.1.61), encoded by pyg:AWM70_14420 or plut:EI981_10330.
- Cyanobenzene + H2O <-> Benzamide in the cytosol. benzamide hydro-lyase (EC 4.2.1.84), encoded by ppru:FDP22_14285.
- Benzamide + H2O -> NH3 + Benzoate in the cytosol. Acylamide aminohydrolase (EC 3.5.1.4), encoded by vei:Veis_0353 or lagg:B0E33_10030.
- (S)-Mandelate + FMN <-> Benzoylformate + FMNH2 in the cytosol. (S)-2-Hydroxy-2-Phenylacetate:Acceptor 2-Oxidoreductase (EC 1.1.99.31), encoded by bhm:D558_0941.
- Benzoylformate + H+ -> Benzaldehyde + CO2 in the cytosol. Benzoylformate Carboxy-Lyase (Benzaldehyde-Forming) (EC 4.1.1.7), encoded by pow:IJ21_10200.
- 4-Hydroxybenzoylformate + H+ -> p-Hydroxybenzaldehyde + CO2 in the cytosol. 4-Hydroxybenzoylformate carboxy-lyase (EC 4.1.1.7), encoded by pow:IJ21_10200.
- Vanillin + H2O + NAD <-> Vanillate + NADH + 2 H+ in the cytosol. vanillin:NAD oxidoreductase (EC 1.2.1.67), encoded by pstg:E8M01_18255.

Subsystem: Aminobenzoate degradation